# Bacterial chemotaxis - Actinoplanes sp. NBRC 14428
KEGG pathway actr02030
Organism: Actinoplanes sp. NBRC 14428 (Prokaryotes > Bacteria > Actinomycetota > Actinoplanes)
The steps and any description are KEGG's general ones. This genome's genes are matched to them by orthology.
Class: Cellular Processes > Cell motility

## Interactions and regulation (reference wiring, genes placed by orthology)
- Key: -> activation, -| inhibition, => induced expression, =| repressed expression, --- binding, -+- dissociation, ..> indirect effect, -/- lost interaction, ... state change.
- cheA-1/Asp14428_52650 [cheA] -> cheY-1 group (cheY-1, cheY_1, cheY_2, cheY-3); cheB2 group (cheB2, cheB, cheB1, cheR, Asp14428_78630 [cheB]) (phosphorylation)
- cheB2 group -> Asp14428_76860 [mcp]/Asp14428_04490 [mcp] (demethylation, inhibition)
- Asp14428_76860 [mcp]/Asp14428_04490 [mcp] -> the complex of Asp14428_52660 [cheW]/Asp14428_76850 [cheW] + cheA-1/Asp14428_52650 [cheA]
- cheY-1 group ..> the complex of Asp14428_52820 [fliN] + fliM + Asp14428_52950 [fliG]
- the complex of Asp14428_52820 [fliN] + fliM + Asp14428_52950 [fliG] ..> Asp14428_52860 [motA]
- cheD -> Asp14428_76860 [mcp]/Asp14428_04490 [mcp]
- cheR-1/cheR1/cheR -> Asp14428_76860 [mcp]/Asp14428_04490 [mcp] (methylation, inhibition)
- Asp14428_52710 [cheX] -| cheY-1 group (dephosphorylation)
- Asp14428_52820 [fliN] -| cheY-1 group (dephosphorylation)
- D-Ribose -> Asp14428_29560 [rbsB]

## Genes
- Asp14428_76860: methyl-accepting chemotaxis protein [K03406]
- Asp14428_04490: chemotaxis protein [K03406]
- Asp14428_29560: sugar ABC transporter substrate-binding protein [K10439]
- cheA-1 (Asp14428_76780): chemotaxis protein CheA [K03407; EC 2.7.13.3]
- Asp14428_52650: ATPase [K03407; EC 2.7.13.3]
- Asp14428_52660: chemotaxis protein CheW [K03408]
- Asp14428_76850: chemotaxis protein CheW [K03408]
- cheY-1 (Asp14428_76800): response regulator [K03413]
- cheY_1 (Asp14428_22770): chemotaxis protein CheY [K03413]
- cheY_2 (Asp14428_52700): chemotaxis protein CheY [K03413]
- cheY-3 (Asp14428_52720): response regulator [K03413]
- Asp14428_52710: hypothetical protein [K03409]
- cheB2 (Asp14428_76820): chemotaxis response regulator protein-glutamate methylesterase of group 2 operon [K03412; EC 3.1.1.61, 3.5.1.44]
- Asp14428_78630: hypothetical protein [K03412; EC 3.1.1.61, 3.5.1.44]
- cheB (Asp14428_80110): chemotaxis response regulator protein-glutamate methylesterase [K03412; EC 3.1.1.61, 3.5.1.44]
- cheB1 (Asp14428_52680): chemotaxis response regulator protein-glutamate methylesterase of group 1 operon [K03412; EC 3.1.1.61, 3.5.1.44]
- cheR (Asp14428_78610): chemotaxis protein CheR [K13924; EC 2.1.1.80, 3.1.1.61]
- cheD (Asp14428_76830): putative chemoreceptor glutamine deamidase CheD [K03411; EC 3.5.1.44]
- cheR-1 (Asp14428_76840): chemotaxis protein methyltransferase [K00575; EC 2.1.1.80]
- cheR1 (Asp14428_52690): chemotaxis protein methyltransferase [K00575; EC 2.1.1.80]
- Asp14428_52950: flagellar motor switch protein FliG [K02410]
- fliM (Asp14428_52830): flagellar motor switch protein FliM [K02416]
- Asp14428_52820: hypothetical protein [K02417]
- Asp14428_52860: motility protein A [K02556]
